Organism: Mus musculus
Category: Metabolite Pathway / Metabolic
Propagated by homology from PW038510

Description:
A triglyceride (TG, triacylglycerol, TAG, or triacylglyceride) is an ester derived from glycerol and three fatty acids. Triglycerides are the main constituents of body fat in humans and other animals, as well as vegetable fat. They are also present in the blood to enable the bidirectional transference of adipose fat and blood glucose from the liver, and are a major component of human skin oils. (Wikipedia) De novo biosynthesis of triglycerides is also known as the phosphatidic acid pathway, and it is mainly associated with the liver and adipose tissue. All membrane-localized enzymes are coloured dark green in the image. First, dihydroxyacetone phosphate (or glycerone phosphate) from glycolysis is used by the cytosolic enzyme glycerol-3-phosphate dehydrogenase [NAD(+)] to synthesize sn-glycerol 3-phosphate. Second, the mitochondrial outer membrane enzyme glycerol-3-phosphate acyltransferase esterifies an acyl-group to the sn-1 position of sn-glycerol 3-phosphate to form 1-acyl-sn-glycerol 3-phosphate (lysophosphatidic acid or LPA). The next three steps are localized to the endoplasmic reticulum membrane. The enzyme 1-acyl-sn-glycerol-3-phosphate acyltransferase converts LPA into phosphatidic acid (1,2-diacyl-sn-glycerol 3-phosphate) by esterifying an acyl-group to the sn-2 position of the glycerol backbone. Next, magnesium-dependent phosphatidate phosphatase catalyzes the conversion of phosphatidic acid into diacylglycerol. Last, the enzyme diacylglycerol O-acyltransferase synthesizes triacylglycerol from diacylglycerol and a fatty acyl-CoA.

Reactions among these elements:
1. Dihydroxyacetone phosphate + NADH => Glycerol 3-phosphate + NAD; catalyst: Glycerol-3-phosphate dehydrogenase [NAD(+)], cytoplasmic (Gpd1)
2. Octanoyl-CoA + Glycerol 3-phosphate => Coenzyme A + LysoPA(8:0/0:0); catalyst: Glycerol-3-phosphate acyltransferase (Gpam)
3. LysoPA(8:0/0:0) + Isopentadecanoyl-CoA => Coenzyme A + PA(8:0/i-15:0); catalyst: 1-Acyl-sn-glycerol-3-phosphate acyltransferase (Agpat2)
4. PA(8:0/i-15:0) + Water => DG(8:0/i-15:0/0:0) + Phosphate; catalyst: Phosphatidate phosphatase (Lpin1)
5. DG(8:0/i-15:0/0:0) + Tetradecanoyl-CoA  => TG(8:0/i-15:0/14:0) + Coenzyme A; catalyst: Diacylglycerol O-acyltransferase

Proteins:
Glycerol-3-phosphate dehydrogenase [NAD(+)], cytoplasmic (Gpd1, P13707)

Metabolites:
Coenzyme A; DG(8:0/i-15:0/0:0); Dihydroxyacetone phosphate; Glycerol 3-phosphate; Hydrogen Ion; Isopentadecanoyl-CoA; LysoPA(8:0/0:0); NAD; NADH; Octanoyl-CoA; PA(8:0/i-15:0); Phosphate; Tetradecanoyl-CoA ; TG(8:0/i-15:0/14:0); Water

References:
PMID 3027100, PMID 3755721, PMID 3015943, PMID 1721057, PMID 16682971, PMID 16141072, PMID 9299423, PMID 14656967, PMID 15367102, PMID 11792863, PMID 11138012, PMID 9789033

Pathway: De Novo Triacylglycerol Biosynthesis TG(8:0/i-15:0/14:0) (SMP0145941, PW147610)